Taurine and hypotaurine metabolism in Escherichia coli KTE205
Subsystem of AGORA2 Escherichia coli KTE205, a genome-scale metabolic model of Escherichia coli KTE205, version 2.01. It holds 3 reactions and 10 genes.

- L-cysteate(1-) + H+ => CO2 + Taurine in the cytosol. 3-Sulfoalanine Carboxy-Lyase (EC 4.1.1.15, 4.1.1.29), encoded by WP_001540470.1 or WP_001295380.1 or A15K_RS02460 or WP_000671169.1.
- L-arginine + Taurine <=> Ornithine + Taurocyamine in the cytosol. L-arginine:taurine amidinotransferase, encoded by WP_001540649.1 or A15K_RS03810 or A15K_RS00990 or A15K_RS12255 or A15K_RS21195.
- H2O + Hypotaurine + NAD+ <=> H+ + NADH + Taurine in the cytosol. Hypotaurine:NAD+ Oxidoreductase, encoded by WP_000160795.1.